Phenylalanine, tyrosine and tryptophan biosynthesis - Campylobacter jejuni subsp. jejuni IA3902
KEGG pathway cji00400
Organism: Campylobacter jejuni subsp. jejuni IA3902 (Prokaryotes > Bacteria > Campylobacterota > Campylobacter)
The steps and any description are KEGG's general ones. This genome's genes are matched to them by orthology.
Class: Metabolism > Amino acid metabolism

## Shikimate pathway, phosphoenolpyruvate + erythrose-4P => chorismate (module M00022, complete in this genome)
Step 1: Phosphoenolpyruvate + D-Erythrose 4-phosphate => 2-Dehydro-3-deoxy-D-arabino-heptonate 7-phosphate. Phosphoenolpyruvate + D-Erythrose 4-phosphate + H2O <=> 2-Dehydro-3-deoxy-D-arabino-heptonate 7-phosphate + Orthophosphate (R01826, EC 2.5.1.54). Catalysed by 3-deoxy-7-phosphoheptulonate synthase: CJSA_0680.
Step 2: 2-Dehydro-3-deoxy-D-arabino-heptonate 7-phosphate => 3-Dehydroquinate. 2-Dehydro-3-deoxy-D-arabino-heptonate 7-phosphate <=> 3-Dehydroquinate + Orthophosphate (R03083, EC 4.2.3.4). Catalysed by 3-dehydroquinate synthase: aroB (CJSA_0951).
Step 3: 3-Dehydroquinate <=> 3-Dehydroshikimate. 3-Dehydroquinate <=> 3-Dehydroshikimate + H2O (R03084, EC 4.2.1.10). Catalysed by 3-dehydroquinate dehydratase II: aroQ (CJSA_0060).
Step 4: 3-Dehydroshikimate <=> Shikimate. Shikimate + NADP+ <=> 3-Dehydroshikimate + NADPH + H+ (R02413, EC 1.1.1.25). Catalysed by shikimate dehydrogenase: aroE (CJSA_0378).
Step 5: Shikimate => Shikimate 3-phosphate. ATP + Shikimate <=> ADP + Shikimate 3-phosphate (R02412, EC 2.7.1.71). Catalysed by shikimate kinase: aroK (CJSA_0360).
Step 6: Shikimate 3-phosphate <=> 5-O-(1-Carboxyvinyl)-3-phosphoshikimate. Phosphoenolpyruvate + Shikimate 3-phosphate <=> Orthophosphate + 5-O-(1-Carboxyvinyl)-3-phosphoshikimate (R03460, EC 2.5.1.19). Catalysed by 3-phosphoshikimate 1-carboxyvinyltransferase: aroA (CJSA_0841).
Step 7: 5-O-(1-Carboxyvinyl)-3-phosphoshikimate => Chorismate. 5-O-(1-Carboxyvinyl)-3-phosphoshikimate <=> Chorismate + Orthophosphate (R01714, EC 4.2.3.5). Catalysed by chorismate synthase: aroC (CJSA_1546).

## Tryptophan biosynthesis, chorismate => tryptophan (module M00023, complete in this genome)
Step 1: Chorismate => Anthranilate. Chorismate + Ammonia <=> Anthranilate + Pyruvate + H2O (R00985, EC 4.1.3.27). Catalysed by anthranilate synthase component I: trpE (CJSA_0319); anthranilate synthase/phosphoribosyltransferase: trpD (CJSA_0320). Alternatively: Chorismate + L-Glutamine <=> Anthranilate + Pyruvate + L-Glutamate (R00986, EC 4.1.3.27). Catalysed by anthranilate synthase component I: trpE; anthranilate synthase/phosphoribosyltransferase: trpD.
Step 2: Anthranilate <=> N-(5-Phospho-D-ribosyl)anthranilate. N-(5-Phospho-D-ribosyl)anthranilate + Diphosphate <=> Anthranilate + 5-Phospho-alpha-D-ribose 1-diphosphate (R01073, EC 2.4.2.18). Catalysed by anthranilate synthase/phosphoribosyltransferase: trpD.
Step 3: N-(5-Phospho-D-ribosyl)anthranilate <=> 1-(2-Carboxyphenylamino)-1-deoxy-D-ribulose 5-phosphate (R03509, EC 5.3.1.24). Catalysed by phosphoribosylanthranilate isomerase: trpF (CJSA_0321).
Step 4: 1-(2-Carboxyphenylamino)-1-deoxy-D-ribulose 5-phosphate <=> Indoleglycerol phosphate. 1-(2-Carboxyphenylamino)-1-deoxy-D-ribulose 5-phosphate <=> Indoleglycerol phosphate + CO2 + H2O (R03508, EC 4.1.1.48). Catalysed by indole-3-glycerol phosphate synthase: trpC (CJSA_0469).
Step 5: Indoleglycerol phosphate <=> L-Tryptophan. L-Serine + Indoleglycerol phosphate <=> L-Tryptophan + D-Glyceraldehyde 3-phosphate + H2O (R02722, EC 4.2.1.20). Catalysed by tryptophan synthase alpha chain: trpA (CJSA_0323); tryptophan synthase beta chain: trpB (CJSA_0322).

## Tyrosine biosynthesis, chorismate => HPP => tyrosine (module M00025, partly present)
Step 1: Chorismate <=> Prephenate (R01715, EC 5.4.99.5). Catalysed by chorismate mutase / prephenate dehydratase: pheA (CJSA_0290).
Step 2: Prephenate <=> 3-(4-Hydroxyphenyl)pyruvate. Prephenate + NAD+ <=> 3-(4-Hydroxyphenyl)pyruvate + CO2 + NADH + H+ (R01728, EC 1.3.1.12). Catalysed by prephenate dehydrogenase: tyrA (CJSA_0121).
Step 3: 3-(4-Hydroxyphenyl)pyruvate <=> L-Tyrosine. L-Tyrosine + 2-Oxoglutarate <=> 3-(4-Hydroxyphenyl)pyruvate + L-Glutamate (R00734, EC 2.6.1.1, 2.6.1.9). Catalysed by aspartate aminotransferase: aspB (CJSA_0718); histidinol-phosphate aminotransferase: hisC (CJSA_0291).

## Further reactions
Prephenate => Phenylpyruvate. Prephenate <=> Phenylpyruvate + H2O + CO2 (R01373, EC 4.2.1.51). Catalysed by chorismate mutase / prephenate dehydratase: pheA.
Phenylpyruvate <=> L-Phenylalanine. L-Phenylalanine + 2-Oxoglutarate <=> Phenylpyruvate + L-Glutamate (R00694, EC 2.6.1.1, 2.6.1.9). Catalysed by aspartate aminotransferase: aspB; histidinol-phosphate aminotransferase: hisC.
L-Arogenate => L-Phenylalanine. L-Arogenate <=> L-Phenylalanine + H2O + CO2 (R00691, EC 4.2.1.51). Catalysed by chorismate mutase / prephenate dehydratase: pheA.
Indoleglycerol phosphate <=> Indole. Indoleglycerol phosphate <=> Indole + D-Glyceraldehyde 3-phosphate (R02340, EC 4.2.1.20). Catalysed by tryptophan synthase alpha chain: trpA; tryptophan synthase beta chain: trpB.
Indole => L-Tryptophan. L-Serine + Indole <=> L-Tryptophan + H2O (R00674, EC 4.2.1.20). Catalysed by tryptophan synthase alpha chain: trpA; tryptophan synthase beta chain: trpB.

## Modules complete in this genome
Shikimate pathway, phosphoenolpyruvate + erythrose-4P => chorismate (M00022)
Tryptophan biosynthesis, chorismate => tryptophan (M00023)
